One subsystem of SRR9205781.asm1 (Gibbons-Lab/2021_microbiome_course_data), a genome-scale metabolic model of an organism or community that the file does not name: 223 reactions and 82 genes (part 1 of 2).
The model file names no subsystems; reactions are grouped by the subsystem or pathway that their identifiers have in BiGG, VMH, KEGG or MetaCyc, so a group may be only a fragment of its pathway.

- 1,2-Diacyl-sn-glycerol (didodecanoyl, n-C12:0) [periplasm] -> 1,2-Diacyl-sn-glycerol (didodecanoyl, n-C12:0) [cytosol]. 1,2 diacylglycerol transport via flipping (periplasm to cytoplasm, n-C12:0), no gene assigned. MetaNetX MNXR94675.
- 1,2-Diacyl-sn-glycerol (ditetradecanoyl, n-C14:0) [periplasm] -> 1,2-Diacyl-sn-glycerol (ditetradecanoyl, n-C14:0) [cytosol]. 1,2 diacylglycerol transport via flipping (periplasm to cytoplasm, n-C14:0), no gene assigned. MetaNetX MNXR94676.
- 1,2-Diacyl-sn-glycerol (ditetradec-7-enoyl, n-C14:1) [periplasm] -> 1,2-Diacyl-sn-glycerol (ditetradec-7-enoyl, n-C14:1) [cytosol]. 1,2 diacylglycerol transport via flipping (periplasm to cytoplasm, n-C14:1), no gene assigned. MetaNetX MNXR94677.
- 1,2-Diacyl-sn-glycerol (dihexadecanoyl, n-C16:0) [periplasm] -> 1,2-Diacyl-sn-glycerol (dihexadecanoyl, n-C16:0) [cytosol]. 1,2 diacylglycerol transport via flipping (periplasm to cytoplasm, n-C16:0), no gene assigned. MetaNetX MNXR94678.
- 1,2-Diacyl-sn-glycerol (dihexadec-9-enoyl, n-C16:1) [periplasm] -> 1,2-Diacyl-sn-glycerol (dihexadec-9-enoyl, n-C16:1) [cytosol]. 1,2 diacylglycerol transport via flipping (periplasm to cytoplasm, n-C16:1), no gene assigned. MetaNetX MNXR94679.
- 1,2-Diacyl-sn-glycerol (dioctadecanoyl, n-C18:0) [periplasm] -> 1,2-Diacyl-sn-glycerol (dioctadecanoyl, n-C18:0) [cytosol]. 1,2 diacylglycerol transport via flipping (periplasm to cytoplasm, n-C18:0), no gene assigned. MetaNetX MNXR94680.
- 1,2-Diacyl-sn-glycerol (dioctadec-11-enoyl, n-C18:1) [periplasm] -> 1,2-Diacyl-sn-glycerol (dioctadec-11-enoyl, n-C18:1) [cytosol]. 1,2 diacylglycerol transport via flipping (periplasm to cytoplasm, n-C18:1), no gene assigned. MetaNetX MNXR94681.
- (R)-Propane-1,2-diol [periplasm] <-> (R)-Propane-1,2-diol [cytosol]. (R)-Propane-1,2-diol facilitated transport (periplasm), encoded by k141_96_85. MetaNetX MNXR94683.
- (S)-Propane-1,2-diol [periplasm] <-> (S)-Propane-1,2-diol [cytosol]. (S)-Propane-1,2-diol facilitated transport (periplasm), encoded by k141_96_85. MetaNetX MNXR94684.
- 1,4-alpha-D-glucan [periplasm] + ATP [cytosol] + H2O [cytosol] -> 1,4-alpha-D-glucan [cytosol] + ADP [cytosol] + H+ [cytosol] + Phosphate [cytosol]. 1,4-alpha-D-glucan transport via ABC system (periplasm), encoded by k141_110_15 or k141_59_30. MetaNetX MNXR94693.
- 2,5-diketo-D-gluconate [periplasm] + H+ [periplasm] -> 2,5-diketo-D-gluconate [cytosol] + H+ [cytosol]. 2 5 diketo D gluconate transport via proton symport  reversible  periplasm, no gene assigned.
- 2-Acyl-sn-glycero-3-phosphoethanolamine (n-C12:0) [periplasm] -> 2-Acyl-sn-glycero-3-phosphoethanolamine (n-C12:0) [cytosol]. 2-Acyl-sn-glycero-3-phosphoethanolamine (n-C12:0) transporter via facilitated diffusion (periplasm), no gene assigned. MetaNetX MNXR94750.
- 2-Acyl-sn-glycero-3-phosphoethanolamine (n-C14:0) [periplasm] -> 2-Acyl-sn-glycero-3-phosphoethanolamine (n-C14:0) [cytosol]. 2-Acyl-sn-glycero-3-phosphoethanolamine (n-C14:0) transporter via facilitated diffusion (periplasm), no gene assigned. MetaNetX MNXR94751.
- 2-Acyl-sn-glycero-3-phosphoethanolamine (n-C14:1) [periplasm] -> 2-Acyl-sn-glycero-3-phosphoethanolamine (n-C14:1) [cytosol]. 2-Acyl-sn-glycero-3-phosphoethanolamine (n-C14:1) transporter via facilitated diffusion (periplasm), no gene assigned. MetaNetX MNXR94752.
- 2-Acyl-sn-glycero-3-phosphoethanolamine (n-C16:0) [periplasm] -> 2-Acyl-sn-glycero-3-phosphoethanolamine (n-C16:0) [cytosol]. 2-Acyl-sn-glycero-3-phosphoethanolamine (n-C16:0) transporter via facilitated diffusion (periplasm), no gene assigned. MetaNetX MNXR94753.
- 2-Acyl-sn-glycero-3-phosphoethanolamine (n-C16:1) [periplasm] -> 2-Acyl-sn-glycero-3-phosphoethanolamine (n-C16:1) [cytosol]. 2-Acyl-sn-glycero-3-phosphoethanolamine (n-C16:1) transporter via facilitated diffusion (periplasm), no gene assigned. MetaNetX MNXR94754.
- 2-Acyl-sn-glycero-3-phosphoethanolamine (n-C18:0) [periplasm] -> 2-Acyl-sn-glycero-3-phosphoethanolamine (n-C18:0) [cytosol]. 2-Acyl-sn-glycero-3-phosphoethanolamine (n-C18:0) transporter via facilitated diffusion (periplasm), no gene assigned. MetaNetX MNXR94755.
- 2-Acyl-sn-glycero-3-phosphoethanolamine (n-C18:1) [periplasm] -> 2-Acyl-sn-glycero-3-phosphoethanolamine (n-C18:1) [cytosol]. 2-Acyl-sn-glycero-3-phosphoethanolamine (n-C18:1) transporter via facilitated diffusion (periplasm), no gene assigned. MetaNetX MNXR94756.
- 2-Acyl-sn-glycero-3-phosphoglycerol (n-C12:0) [periplasm] -> 2-Acyl-sn-glycero-3-phosphoglycerol (n-C12:0) [cytosol]. 2-Acyl-sn-glycero-3-phosphoglycerol (n-C12:0) transporter via facilitated diffusion (periplasm), no gene assigned. MetaNetX MNXR94764.
- 2-Acyl-sn-glycero-3-phosphoglycerol (n-C14:1) [periplasm] -> 2-Acyl-sn-glycero-3-phosphoglycerol (n-C14:1) [cytosol]. 2-Acyl-sn-glycero-3-phosphoglycerol (n-C14:1) transporter via facilitated diffusion (periplasm), no gene assigned. MetaNetX MNXR94766.
- 2-Acyl-sn-glycero-3-phosphoglycerol (n-C16:1) [periplasm] -> 2-Acyl-sn-glycero-3-phosphoglycerol (n-C16:1) [cytosol]. 2-Acyl-sn-glycero-3-phosphoglycerol (n-C16:1) transporter via facilitated diffusion (periplasm), no gene assigned. MetaNetX MNXR94768.
- 2-Acyl-sn-glycero-3-phosphoglycerol (n-C18:1) [periplasm] -> 2-Acyl-sn-glycero-3-phosphoglycerol (n-C18:1) [cytosol]. 2-Acyl-sn-glycero-3-phosphoglycerol (n-C18:1) transporter via facilitated diffusion (periplasm), no gene assigned. MetaNetX MNXR94770.
- 2-Dehydro-D-gluconate [periplasm] + H+ [periplasm] -> 2-Dehydro-D-gluconate [cytosol] + H+ [cytosol]. 2 ketogluconate transporter, no gene assigned. MetaNetX MNXR94790.
- 4 Oxopentanoate [periplasm] + Sodium [periplasm] -> 4 Oxopentanoate [cytosol] + Sodium [cytosol]. 4 Oxopentanoate transport via Na symport, no gene assigned.
- N-Acetyl-D-glucosamine [periplasm] + Phosphoenolpyruvate [cytosol] -> N-Acetyl-D-glucosamine 6-phosphate [cytosol] + Pyruvate [cytosol]. N-Acetyl-D-glucosamine transport via PEP:Pyr PTS  (periplasm), encoded by k141_102_35. MetaNetX MNXR95253.
- Adenine [periplasm] + H+ [periplasm] -> Adenine [cytosol] + H+ [cytosol]. Adenine transport via proton symport (reversible) (periplasm), encoded by k141_74_5. Rhea 28719, 28720; MetaNetX MNXR95446.
- Adenosine [periplasm] + H+ [periplasm] -> Adenosine [cytosol] + H+ [cytosol]. Adenosine transport in via proton symport (periplasm), encoded by k141_41_55. Rhea 29987, 29988; MetaNetX MNXR95461.
- D-Alanyl-D-alanine [periplasm] + ATP [cytosol] + H2O [cytosol] -> ADP [cytosol] + D-Alanyl-D-alanine [cytosol] + H+ [cytosol] + Phosphate [cytosol]. D-alanyl-D-alanine (DalaDala) transport via ABC system (periplasm), encoded by k141_48_138. MetaNetX MNXR95677.
- L-Alanine [periplasm] + ATP [cytosol] + H2O [cytosol] -> ADP [cytosol] + L-Alanine [cytosol] + H+ [cytosol] + Phosphate [cytosol]. L-alanine transport via ABC system (periplasm), encoded by k141_17_147 or k141_73_115 or (k141_73_115 and k141_89_84). MetaNetX MNXR95703.
- L-Alanine [periplasm] + H+ [periplasm] -> L-Alanine [cytosol] + H+ [cytosol]. L-alanine transport in via proton symport (periplasm), encoded by k141_41_109. Rhea 29443, 29444; MetaNetX MNXR95704.
- L-Alanine [periplasm] + Sodium [periplasm] -> L-Alanine [cytosol] + Sodium [cytosol]. L-alanine transport in via sodium symport (periplasm), encoded by k141_74_8. Rhea 29283, 29284; MetaNetX MNXR95692.
- D-Allose [periplasm] + ATP [cytosol] + H2O [cytosol] -> ADP [cytosol] + D-Allose [cytosol] + H+ [cytosol] + Phosphate [cytosol]. D-allose transport via ABC system (periplasm), encoded by k141_89_84. MetaNetX MNXR95775.
- Ampicillin [periplasm] -> Ampicillin [cytosol]. Ampicilin transport  periplasm, no gene assigned.
- L-Arginine [periplasm] + ATP [cytosol] + H2O [cytosol] -> ADP [cytosol] + L-Arginine [cytosol] + H+ [cytosol] + Phosphate [cytosol]. L-arginine transport via ABC system (periplasm) (EC 3.6.3.21), encoded by k141_105_6 or k141_23_14 or k141_59_43. Rhea 29879, 29880; MetaNetX MNXR95952.
- Arsenite [cytosol] + Sodium [periplasm] -> Arsenite [periplasm] + Sodium [cytosol]. Arsenite transporter via sodium antiport (periplasm), encoded by k141_19_48. MetaNetX MNXR96071.
- L-Aspartate [periplasm] + ATP [cytosol] + H2O [cytosol] -> ADP [cytosol] + L-Aspartate [cytosol] + H+ [cytosol] + Phosphate [cytosol]. L-aspartate transport via ABC system (periplasm) (EC 3.6.3.21), encoded by k141_105_6 or k141_59_135 or k141_73_113. Rhea 29039, 29040; MetaNetX MNXR96103.
- L-Aspartate [periplasm] <-> L-Aspartate [cytosol]. L-aspartate uptake via facillitated diffusion, encoded by k141_80_67.
- L-Aspartate [periplasm] + Succinate [cytosol] <-> L-Aspartate [cytosol] + Succinate [periplasm]. Succinate:aspartate antiporter (periplasm), encoded by k141_58_7. Rhea 29343, 29344; MetaNetX MNXR104611.
- Succinate [periplasm] <-> Succinate [cytosol]. Succinate transport via diffusion in (periplasm), encoded by k141_80_67.
- Fumarate [periplasm] + Succinate [cytosol] <-> Fumarate [cytosol] + Succinate [periplasm]. Succinate:fumarate antiporter (periplasm), encoded by k141_58_7. Rhea 29323, 29324; MetaNetX MNXR104633.
- Fumarate [periplasm] <-> Fumarate [cytosol]. Fumarate transport via diffusion in (periplasm), encoded by k141_80_67.
- 3 H+ [periplasm] + Succinate [periplasm] -> 3 H+ [cytosol] + Succinate [cytosol]. Succintate transport via proton symport (3 H) (periplasm), encoded by k141_58_7. MetaNetX MNXR104621.
- L-Malate [periplasm] + Succinate [cytosol] <-> L-Malate [cytosol] + Succinate [periplasm]. Succinate:malate antiporter (periplasm), encoded by k141_58_7. Rhea 29327, 29328; MetaNetX MNXR97456.
- Succinate [cytosol] + D-tartrate [periplasm] <-> Succinate [periplasm] + D-tartrate [cytosol]. Succinate:D-tartrate antiporter (periplasm), encoded by k141_58_7. Rhea 34763, 34764; MetaNetX MNXR104642.
- D-tartrate [periplasm] <-> D-tartrate [cytosol]. D Tartrate facilitated transport periplasm, encoded by k141_89_60. Rhea 35199, 35200; MetaNetX MNXR104722.
- L-Aspartate [periplasm] + 3 H+ [periplasm] -> L-Aspartate [cytosol] + 3 H+ [cytosol]. L-asparate transport via proton symport (3 H) (periplasm), encoded by k141_58_7. MetaNetX MNXR96105.
- L-Aspartate [periplasm] + H+ [periplasm] -> L-Aspartate [cytosol] + H+ [cytosol]. L-aspartate transport in via proton symport (periplasm), encoded by k141_17_130. MetaNetX MNXR96106.
- ATP [cytosol] + H2O [cytosol] + Bicarbonate [periplasm] -> ADP [cytosol] + H+ [cytosol] + Bicarbonate [cytosol] + Phosphate [cytosol]. Bicarbonate transport via ABC system (periplasm), encoded by k141_27_32 and k141_48_138. MetaNetX MNXR96227.
- ATP [cytosol] + Calcium [periplasm] + H2O [cytosol] -> ADP [cytosol] + Calcium [cytosol] + H+ [cytosol] + Phosphate [cytosol]. Calcium transport via ABC system (periplasm) (EC 3.6.3.8), encoded by k141_126_26 or k141_48_52. Rhea 18105, 18106; MetaNetX MNXR96434.
- ATP [cytosol] + Cys Gly [periplasm] + H2O [cytosol] -> ADP [cytosol] + Cys Gly [cytosol] + H+ [cytosol] + Phosphate [cytosol]. L-Cysteinylglycine (Cys-Gly) transport via ABC system (periplasm), encoded by k141_48_138. MetaNetX MNXR96656.
- ATP [cytosol] + Choline [periplasm] + H2O [cytosol] -> ADP [cytosol] + Choline [cytosol] + H+ [cytosol] + Phosphate [cytosol]. Choline transport via ABC system (periplasm), encoded by k141_118_8 or (k141_118_7 and k141_118_8). Rhea 38715, 38716; MetaNetX MNXR96691.
- Chloramphenicol [periplasm] -> Chloramphenicol [cytosol]. Chloramphenicol transport via diffusion  periplasm to cytosol, no gene assigned.
- CO2 [periplasm] <-> CO2 [cytosol]. CO2 transporter via diffusion (periplasm), spontaneous (no gene). MetaNetX MNXR96810.
- ATP [cytosol] + L-Carnitine [periplasm] + H2O [cytosol] -> ADP [cytosol] + L-Carnitine [cytosol] + H+ [cytosol] + Phosphate [cytosol]. L-carnitine transport via ABC system (periplasm), encoded by k141_118_8 or (k141_118_7 and k141_118_8) or (k141_118_6 and k141_118_7 and k141_118_8). Rhea 38719, 38720; MetaNetX MNXR96905.
- ATP [cytosol] + Crotonobetaine [periplasm] + H2O [cytosol] -> ADP [cytosol] + Crotonobetaine [cytosol] + H+ [cytosol] + Phosphate [cytosol]. Crotonobetaine transport via ABC system (periplasm), encoded by (k141_118_7 and k141_118_8) or (k141_118_6 and k141_118_7 and k141_118_8). MetaNetX MNXR96938.
- Crotonobetaine [periplasm] + H+ [periplasm] <-> Crotonobetaine [cytosol] + H+ [cytosol]. Cronobetaine outward transport (H+ antiport), no gene assigned. MetaNetX MNXR96939.
- ATP [cytosol] + Copper [periplasm] + H2O [cytosol] -> ADP [cytosol] + Copper [cytosol] + H+ [cytosol] + Phosphate [cytosol]. Copper transport via ABC system (periplasm) (EC 3.6.3.4), encoded by k141_17_41 or k141_79_9. Rhea 10376, 10377; MetaNetX MNXR96952.
- Cytidine [periplasm] + H+ [periplasm] -> Cytidine [cytosol] + H+ [cytosol]. Cytidine transport in via proton symport (periplasm), encoded by k141_41_55. Rhea 29983, 29984; MetaNetX MNXR97044.
- Carbon monoxide [periplasm] <-> Carbon monoxide [cytosol]. Co transport via diffusion (periplasm to cytosol), spontaneous (no gene). MetaNetX MNXR96863.
- Deoxyadenosine [periplasm] + H+ [periplasm] -> Deoxyadenosine [cytosol] + H+ [cytosol]. Deoxyadenosine transport in via proton symport (periplasm), encoded by k141_41_55. Rhea 29979, 29980; MetaNetX MNXR97080.
- D-Alanine [periplasm] + ATP [cytosol] + H2O [cytosol] -> ADP [cytosol] + D-Alanine [cytosol] + H+ [cytosol] + Phosphate [cytosol]. D-alanine transport via ABC peptide transporter, no gene assigned.
- Deoxycytidine [periplasm] + H+ [periplasm] -> Deoxycytidine [cytosol] + H+ [cytosol]. Deoxycytidine transport in via proton symport (periplasm), encoded by k141_41_55. Rhea 29975, 29976; MetaNetX MNXR97209.
- Deoxyguanosine [periplasm] + H+ [periplasm] -> Deoxyguanosine [cytosol] + H+ [cytosol]. Deoxyguanosine transport in via proton symport (periplasm), encoded by k141_41_55. MetaNetX MNXR97325.
- Deoxyinosine [periplasm] + H+ [periplasm] -> Deoxyinosine [cytosol] + H+ [cytosol]. Deoxyinosine transport in via proton symport (periplasm), encoded by k141_41_55. Rhea 29971, 29972; MetaNetX MNXR97465.
- Deoxyribose [periplasm] + H+ [periplasm] -> Deoxyribose [cytosol] + H+ [cytosol]. Deoxy D ribose transport via proton symport periplasm, encoded by k141_11_12. MetaNetX MNXR97784.
- Deoxyuridine [periplasm] + H+ [periplasm] -> Deoxyuridine [cytosol] + H+ [cytosol]. Deoxyuridine transport in via proton symport (periplasm), encoded by k141_41_55. Rhea 29967, 29968; MetaNetX MNXR97820.
- 1-deoxy-D-xylulose [periplasm] + H+ [periplasm] -> 1-deoxy-D-xylulose [cytosol] + H+ [cytosol]. 1-deoxy-d-xyluose transport, no gene assigned. MetaNetX MNXR97834.
- H+ [periplasm] + D-Lactate [periplasm] -> H+ [cytosol] + D-Lactate [cytosol]. D-lactate transport via proton symport (periplasm), encoded by k141_59_57. MetaNetX MNXR97838.
- ATP [cytosol] + Coenzyme A [cytosol] + H+ [periplasm] + Pentanoate [periplasm] -> AMP [cytosol] + H+ [cytosol] + Diphosphate [cytosol] + Pentanoyl-CoA [cytosol]. Fatty-acid--CoA ligase (pentanoate / valerate transport via vectoral Co-A coupling), encoded by k141_74_55 or k141_86_23. MetaNetX MNXR99203.
- Formaldehyde [periplasm] <-> Formaldehyde [cytosol]. Formaldehyde transport via diffusion (periplasm), spontaneous (no gene). MetaNetX MNXR99238.
- Iron (Fe3+) [periplasm] + GTP [cytosol] + H2O [cytosol] -> Iron (Fe3+) [cytosol] + GDP [cytosol] + H+ [cytosol] + Phosphate [cytosol]. Iron (III) transport via ABC system (GTP) (periplasm), encoded by k141_27_199. MetaNetX MNXR99513.
- ATP [cytosol] + Enterochelin [cytosol] + H2O [cytosol] -> ADP [cytosol] + Enterochelin [periplasm] + H+ [cytosol] + Phosphate [cytosol]. Enterochelin transport2 via ABC system periplasm, encoded by k141_130_32. MetaNetX MNXR99542.
- D-Fructose [periplasm] + Phosphoenolpyruvate [cytosol] -> D-Fructose 6-phosphate [cytosol] + Pyruvate [cytosol]. Fructose transport via PEP:Pyr PTS (f6p generating) (periplasm), encoded by k141_102_35. MetaNetX MNXR99662.
- D-Fructose [periplasm] + Phosphoenolpyruvate [cytosol] -> D-Fructose 1-phosphate [cytosol] + Pyruvate [cytosol]. D-fructose transport via PEP:Pyr PTS (periplasm), encoded by k141_102_35. MetaNetX MNXR99661.
- L-Fucose [periplasm] + H+ [periplasm] -> L-Fucose [cytosol] + H+ [cytosol]. L-fucose transport via proton symport (periplasm), encoded by k141_60_85. MetaNetX MNXR99703.
- Fumarate [periplasm] + 3 H+ [periplasm] -> Fumarate [cytosol] + 3 H+ [cytosol]. Fumarate transport via proton symport (3 H) (periplasm), encoded by k141_58_7. MetaNetX MNXR99712.
- ATP [cytosol] + Glycerophosphoglycerol [periplasm] + H2O [cytosol] -> ADP [cytosol] + Glycerophosphoglycerol [cytosol] + H+ [cytosol] + Phosphate [cytosol]. Sn-glycerol-3-phosphoglycerol transport via ABC system (periplasm), no gene assigned. MetaNetX MNXR99885.
- D-Galactarate [periplasm] + H+ [periplasm] -> D-Galactarate [cytosol] + H+ [cytosol]. D-galactarte transport via proton symport, reversible (periplasm), encoded by k141_84_14 or k141_96_75. MetaNetX MNXR99962.
- ATP [cytosol] + D-Galactose [periplasm] + H2O [cytosol] -> ADP [cytosol] + D-Galactose [cytosol] + H+ [cytosol] + Phosphate [cytosol]. D-galactose transport via ABC system (periplasm) (EC 3.6.3.17), encoded by k141_89_84. MetaNetX MNXR100023.
- D-Galactose [periplasm] + H+ [periplasm] -> D-Galactose [cytosol] + H+ [cytosol]. D-galactose transport in via proton symport (periplasm), encoded by k141_41_119 or k141_60_74. Rhea 29019, 29020; MetaNetX MNXR100026.
- D-Glucuronate [periplasm] + H+ [periplasm] -> D-Glucuronate [cytosol] + H+ [cytosol]. D-glucuronate transport via proton symport, reversible (periplasm), encoded by k141_132_36. Rhea 28955, 28956; MetaNetX MNXR100234.
- D-Glucose [periplasm] + Phosphoenolpyruvate [cytosol] -> D-Glucose 6-phosphate [cytosol] + Pyruvate [cytosol]. D-glucose transport via PEP:Pyr PTS (periplasm), encoded by k141_102_35. MetaNetX MNXR100237.
- D-Glucose [periplasm] + H+ [periplasm] -> D-Glucose [cytosol] + H+ [cytosol]. D-glucose transport in via proton symport (periplasm), encoded by k141_19_57 or k141_41_119 or k141_60_74. MetaNetX MNXR100238.
- ATP [cytosol] + L-Glutamine [periplasm] + H2O [cytosol] -> ADP [cytosol] + L-Glutamine [cytosol] + H+ [cytosol] + Phosphate [cytosol]. L-glutamine transport via ABC system (periplasm) (EC 3.6.3.21), encoded by k141_60_107. Rhea 29895, 29896; MetaNetX MNXR100258.
- 4-Aminobutanoate [cytosol] + L-Glutamate [periplasm] <-> 4-Aminobutanoate [periplasm] + L-Glutamate [cytosol]. 4-aminobutyrate/glutamate antiport (periplasm), encoded by k141_8_16. Rhea 28919, 28920; MetaNetX MNXR100276.
- ATP [cytosol] + L-Glutamate [periplasm] + H2O [cytosol] -> ADP [cytosol] + L-Glutamate [cytosol] + H+ [cytosol] + Phosphate [cytosol]. L-glutamate transport via ABC system (periplasm) (EC 3.6.3.21), encoded by k141_105_6 or k141_59_135 or k141_73_113. Rhea 29035, 29036; MetaNetX MNXR100299.
- L-Glutamate [periplasm] + H+ [periplasm] -> L-Glutamate [cytosol] + H+ [cytosol]. L-glutamate transport via proton symport, reversible (periplasm), encoded by k141_17_130. MetaNetX MNXR100300.
- D-Glyceraldehyde [periplasm] <-> D-Glyceraldehyde [cytosol]. Glyceraldehyde facilitated diffusion (periplasm), encoded by k141_96_85. MetaNetX MNXR100311.
- Glycolate [periplasm] + H+ [periplasm] -> Glycolate [cytosol] + H+ [cytosol]. Glycolate transport via proton symport, reversible (periplasm), encoded by k141_59_57. Rhea 29411, 29412; MetaNetX MNXR100334.
- Glycerol [cytosol] <-> Glycerol [periplasm]. Glycerol transport via channel (periplasm), encoded by k141_96_85 (can also be spontaneous). Rhea 29675, 29676; MetaNetX MNXR100343.
- Guanosine [periplasm] + H+ [periplasm] -> Guanosine [cytosol] + H+ [cytosol]. Guanosine transport in via proton symport (periplasm), encoded by k141_41_55. MetaNetX MNXR100434.
- Guanine [periplasm] + H+ [periplasm] -> Guanine [cytosol] + H+ [cytosol]. Guanine transport in via proton symport (periplasm), encoded by k141_74_5. MetaNetX MNXR100466.
- Guanine [periplasm] <-> Guanine [cytosol]. Guanine transport via diffusion (periplasm), encoded by k141_74_5. MetaNetX MNXR100465.
- H2O [periplasm] <-> H2O [cytosol]. H2O transport via diffusion (periplasm), encoded by k141_96_85 (can also be spontaneous). Rhea 29667, 29668; MetaNetX MNXR98641.
- Hydrogen [periplasm] <-> Hydrogen [cytosol]. Hydrogen transport diffusion (periplasm), encoded by (k141_96_59 and k141_96_61) (can also be spontaneous). MetaNetX MNXR100495.
- Mercury charged 2 [periplasm] -> Mercury charged 2 [cytosol]. Mercury  Hg2  transport via diffusion  periplasm to cytoplasm, no gene assigned.
- ATP [cytosol] + H2O [cytosol] + L-Histidine [periplasm] -> ADP [cytosol] + H+ [cytosol] + L-Histidine [cytosol] + Phosphate [cytosol]. L-histidine transport via ABC system (periplasm) (EC 3.6.3.21), encoded by k141_105_6 or k141_17_147. Rhea 29891, 29892; MetaNetX MNXR100644.
- ATP [cytosol] + H2O [cytosol] + L-Isoleucine [periplasm] -> ADP [cytosol] + H+ [cytosol] + L-Isoleucine [cytosol] + Phosphate [cytosol]. L-isoleucine transport via ABC system (periplasm), encoded by k141_105_6 or k141_73_115 or (k141_17_147 and k141_73_115) or (k141_73_115 and k141_89_84). Rhea 29819, 29820; MetaNetX MNXR100821.
- H+ [periplasm] + Indole [periplasm] -> H+ [cytosol] + Indole [cytosol]. Indole transport via proton symport, irreversible (periplasm), encoded by k141_130_79 or (k141_130_79 and k141_23_23). Rhea 29227, 29228; MetaNetX MNXR100835.
- H+ [periplasm] + Inosine [periplasm] -> H+ [cytosol] + Inosine [cytosol]. Inosine transport in via proton symport (periplasm), encoded by k141_41_55. Rhea 29963, 29964; MetaNetX MNXR100850.
- L-alanine-D-glutamate [periplasm] + H+ [periplasm] -> L-alanine-D-glutamate [cytosol] + H+ [cytosol]. L-alanyl-D-glutamate transport in via proton symport (periplasm), encoded by k141_41_109. Rhea 35123, 35124; MetaNetX MNXR101004.
- L-alanine-L-glutamate [periplasm] + H+ [periplasm] -> L-alanine-L-glutamate [cytosol] + H+ [cytosol]. L-alanyl-L-glutamate transport in via proton symport (periplasm), encoded by k141_41_109. Rhea 35131, 35132; MetaNetX MNXR101006.
- H+ [periplasm] + Lactose [cytosol] -> H+ [cytosol] + Lactose [periplasm]. Lactose transport via proton aniport (periplasm), encoded by k141_80_28. Rhea 28863, 28864; MetaNetX MNXR101026.
- ATP [cytosol] + H2O [cytosol] + L-Leucine [periplasm] -> ADP [cytosol] + H+ [cytosol] + L-Leucine [cytosol] + Phosphate [cytosol]. L-leucine transport via ABC system (periplasm), encoded by k141_105_6 or k141_17_147 or k141_73_115 or (k141_17_147 and k141_73_115) or (k141_73_115 and k141_89_84). Rhea 29807, 29808; MetaNetX MNXR101054.
- H+ [periplasm] + L-Lyxose [periplasm] -> H+ [cytosol] + L-Lyxose [cytosol]. L-Lyxose transport via proton symport (periplasm), encoded by k141_74_66. MetaNetX MNXR101271.
- H+ [periplasm] + L-Lactate [periplasm] -> H+ [cytosol] + L-Lactate [cytosol]. L-lactate reversible transport via proton symport (periplasm), encoded by k141_59_57. Rhea 29415, 29416; MetaNetX MNXR101277.
- ATP [cytosol] + H2O [cytosol] + Maltohexaose [periplasm] -> ADP [cytosol] + H+ [cytosol] + Maltohexaose [cytosol] + Phosphate [cytosol]. Maltohexaose transport via ABC system (periplasm), encoded by k141_110_15 or k141_59_30. MetaNetX MNXR101353.
- ATP [cytosol] + H2O [cytosol] + Maltose [periplasm] -> ADP [cytosol] + H+ [cytosol] + Maltose [cytosol] + Phosphate [cytosol]. Maltose transport via ABC system (periplasm) (EC 3.6.3.19), encoded by k141_110_15 or k141_59_30. Rhea 22132, 22133; MetaNetX MNXR101362.
- Maltose [periplasm] + Phosphoenolpyruvate [cytosol] -> Maltose 6'-phosphate [cytosol] + Pyruvate [cytosol]. Maltose transport via PEP:Pyr PTS (periplasm), encoded by k141_102_35. MetaNetX MNXR101363.
- 3 H+ [periplasm] + L-Malate [periplasm] -> 3 H+ [cytosol] + L-Malate [cytosol]. Malate transport via proton symport (3 H) (periplasm), encoded by k141_58_7. MetaNetX MNXR101371.
- D-Mannose [periplasm] + Phosphoenolpyruvate [cytosol] -> D-Mannose 6-phosphate [cytosol] + Pyruvate [cytosol]. D-mannose transport via PEP:Pyr PTS (periplasm), encoded by k141_102_35. MetaNetX MNXR101401.
- Methanol [periplasm] <-> Methanol [cytosol]. Methanol reversible transport via diffusion (periplasm), spontaneous (no gene). Rhea 34871, 34872; MetaNetX MNXR101464.
- ATP [cytosol] + H2O [cytosol] + L-Methionine [periplasm] -> ADP [cytosol] + H+ [cytosol] + L-Methionine [cytosol] + Phosphate [cytosol]. L-methionine transport via ABC system (periplasm), encoded by k141_105_6 or k141_106_113 or (k141_106_113 and k141_11_25) or (k141_106_113 and k141_11_26). Rhea 29779, 29780; MetaNetX MNXR101489.
- H+ [periplasm] + Magnesium [periplasm] -> H+ [cytosol] + Magnesium [cytosol]. Magnesium transport in via proton symport (periplasm), encoded by k141_57_2. MetaNetX MNXR101553.
- M-Xylene [periplasm] <-> M-Xylene [cytosol]. Passive diffusion, no gene assigned. MetaNetX MNXR101794.
- Nitrogen [periplasm] <-> Nitrogen [cytosol]. Nitrogen exchange, diffusion (periplasm), no gene assigned. MetaNetX MNXR101799.
- H+ [periplasm] + Ammonium [cytosol] -> H+ [cytosol] + Ammonium [periplasm]. Ammonia transport out via proton antiport, encoded by k141_106_122.
- ATP [cytosol] + H2O [cytosol] + Nitrate [periplasm] -> ADP [cytosol] + H+ [cytosol] + Nitrate [cytosol] + Phosphate [cytosol]. Nitrate transport via ABC system (periplasm) (EC 3.6.3.26), encoded by k141_48_138. Rhea 13181, 13182; MetaNetX MNXR101991.
- H+ [periplasm] + Nitrate [periplasm] -> H+ [cytosol] + Nitrate [cytosol]. Nitrate transport in via proton symport (periplasm), encoded by k141_132_36. MetaNetX MNXR101993.
- ATP [cytosol] + H2O [cytosol] + Ornithine [periplasm] -> ADP [cytosol] + H+ [cytosol] + Ornithine [cytosol] + Phosphate [cytosol]. Ornithine transport via ABC system (periplasm) (EC 3.6.3.21), encoded by k141_130_11. Rhea 29883, 29884; MetaNetX MNXR102222.

Subsystem: Transport, Inner Membrane